# Citrate cycle (TCA cycle) - Bacillus amyloliquefaciens LFB112
KEGG pathway bamf00020
Organism: Bacillus amyloliquefaciens LFB112 (Prokaryotes > Bacteria > Bacilli > Bacillus)
Genes are placed on KEGG's reference pathway by orthology. The organism may not use every step.
Class: Metabolism > Carbohydrate metabolism

The citrate cycle (TCA cycle, Krebs cycle) is an important aerobic pathway for the final steps of the oxidation of carbohydrates and fatty acids. The cycle starts with acetyl-CoA, the activated form of acetate, derived from glycolysis and pyruvate oxidation for carbohydrates and from beta oxidation of fatty acids. The two-carbon acetyl group in acetyl-CoA is transferred to the four-carbon compound of oxaloacetate to form the six-carbon compound of citrate. In a series of reactions two carbons in citrate are oxidized to CO2 and the reaction pathway supplies NADH for use in the oxidative phosphorylation and other metabolic processes. The pathway also supplies important precursor metabolites including 2-oxoglutarate. At the end of the cycle the remaining four-carbon part is transformed back to oxaloacetate. According to the genome sequence data, many organisms seem to lack genes for the full cycle, but contain genes for specific segments.

## Citrate cycle (TCA cycle, Krebs cycle) (module M00009, complete in this genome)
1) Acetyl-CoA + Oxaloacetate <=> Citrate. Citrate + CoA <=> Acetyl-CoA + H2O + Oxaloacetate (R00351, EC 2.3.3.1, 2.3.3.5). Catalysed by citrate synthase: U722_04895, U722_12210, U722_14195.
2) Citrate <=> Isocitrate. Citrate <=> cis-Aconitate + H2O (R01325, EC 4.2.1.3). Catalysed by aconitate hydratase: U722_09430. Then: Isocitrate <=> cis-Aconitate + H2O (R01900, EC 4.2.1.3). Catalysed by aconitate hydratase: U722_09430. Alternatively: Citrate <=> Isocitrate (R01324, EC 4.2.1.3). Catalysed by aconitate hydratase: U722_09430.
3) Isocitrate => 2-Oxoglutarate. Isocitrate + NADP+ <=> Oxalosuccinate + NADPH + H+ (R01899, EC 1.1.1.42). Catalysed by isocitrate dehydrogenase: U722_14190. Then: Oxalosuccinate <=> 2-Oxoglutarate + CO2 (R00268, EC 1.1.1.42). Catalysed by isocitrate dehydrogenase: U722_14190. Alternatively: Isocitrate + NADP+ <=> 2-Oxoglutarate + CO2 + NADPH + H+ (R00267, EC 1.1.1.42). Catalysed by isocitrate dehydrogenase: U722_14190.
4) 2-Oxoglutarate + Enzyme N6-(lipoyl)lysine => [Dihydrolipoyllysine-residue succinyltransferase] S-succinyldihydrolipoyllysine. 2-Oxoglutarate + Thiamin diphosphate <=> 3-Carboxy-1-hydroxypropyl-ThPP + CO2 (R00621, EC 1.2.4.2). Catalysed by 2-oxoglutarate dehydrogenase E1 component: U722_10430. Then: 3-Carboxy-1-hydroxypropyl-ThPP + Enzyme N6-(lipoyl)lysine <=> [Dihydrolipoyllysine-residue succinyltransferase] S-succinyldihydrolipoyllysine + Thiamin diphosphate (R03316, EC 1.2.4.2). Catalysed by 2-oxoglutarate dehydrogenase E1 component: U722_10430. Alternatively: 2-Oxoglutarate + Enzyme N6-(lipoyl)lysine <=> [Dihydrolipoyllysine-residue succinyltransferase] S-succinyldihydrolipoyllysine + CO2 (R01700, EC 1.2.4.2). Catalysed by 2-oxoglutarate dehydrogenase E1 component: U722_10430.
5) [Dihydrolipoyllysine-residue succinyltransferase] S-succinyldihydrolipoyllysine <=> Succinyl-CoA + Enzyme N6-(dihydrolipoyl)lysine. Succinyl-CoA + Enzyme N6-(dihydrolipoyl)lysine <=> CoA + [Dihydrolipoyllysine-residue succinyltransferase] S-succinyldihydrolipoyllysine (R02570, EC 2.3.1.61). Catalysed by 2-oxoglutarate dehydrogenase E2 component (dihydrolipoamide succinyltransferase): U722_10425.
6) Enzyme N6-(dihydrolipoyl)lysine <=> Enzyme N6-(lipoyl)lysine. Enzyme N6-(dihydrolipoyl)lysine + NAD+ <=> Enzyme N6-(lipoyl)lysine + NADH + H+ (R07618, EC 1.8.1.4). Catalysed by dihydrolipoyl dehydrogenase: acoL (U722_04155), U722_07685, U722_12170.
7) Succinyl-CoA <=> Succinate. ATP + Succinate + CoA <=> ADP + Orthophosphate + Succinyl-CoA (R00405, EC 6.2.1.5). Catalysed by succinyl-CoA synthetase alpha subunit: U722_08445; succinyl-CoA synthetase beta subunit: sucC (U722_08440).
8) Succinate <=> Fumarate. Quinone + Succinate <=> Hydroquinone + Fumarate (R02164, EC 1.3.5.1). Catalysed by succinate dehydrogenase flavoprotein subunit: sdhA (U722_13835); succinate dehydrogenase iron-sulfur subunit: U722_13830; succinate dehydrogenase cytochrome b subunit: U722_13840.
9) Fumarate <=> (S)-Malate. (S)-Malate <=> Fumarate + H2O (R01082, EC 4.2.1.2). Catalysed by fumarate hydratase, class II: fumC (U722_16210).
10) (S)-Malate <=> Oxaloacetate. (S)-Malate + NAD+ <=> Oxaloacetate + NADH + H+ (R00342, EC 1.1.1.37). Catalysed by malate dehydrogenase: U722_14185.

## Pyruvate oxidation, pyruvate => acetyl-CoA (module M00307, complete in this genome)
1) Pyruvate + Thiamin diphosphate => 2-(alpha-Hydroxyethyl)thiamine diphosphate. Pyruvate + Thiamin diphosphate <=> 2-(alpha-Hydroxyethyl)thiamine diphosphate + CO2 (R00014, EC 1.2.4.1). Catalysed by pyruvate dehydrogenase E1 component subunit alpha: U722_07670; pyruvate dehydrogenase E1 component subunit beta: U722_07675.
2) 2-(alpha-Hydroxyethyl)thiamine diphosphate + Enzyme N6-(lipoyl)lysine <=> [Dihydrolipoyllysine-residue acetyltransferase] S-acetyldihydrolipoyllysine + Thiamin diphosphate (R03270, EC 1.2.4.1). Catalysed by pyruvate dehydrogenase E1 component subunit alpha: U722_07670; pyruvate dehydrogenase E1 component subunit beta: U722_07675.
3) [Dihydrolipoyllysine-residue acetyltransferase] S-acetyldihydrolipoyllysine <=> Acetyl-CoA + Enzyme N6-(dihydrolipoyl)lysine. Acetyl-CoA + Enzyme N6-(dihydrolipoyl)lysine <=> CoA + [Dihydrolipoyllysine-residue acetyltransferase] S-acetyldihydrolipoyllysine (R02569, EC 2.3.1.12). Catalysed by pyruvate dehydrogenase E2 component (dihydrolipoyllysine-residue acetyltransferase): U722_04150, U722_07680.
Alternative to steps 1-3: Pyruvate => Acetyl-CoA. Pyruvate + CoA + NAD+ <=> Acetyl-CoA + CO2 + NADH + H+ (R00209, EC 1.2.1.104). Catalysed by pyruvate dehydrogenase E1 component subunit alpha: U722_07670; pyruvate dehydrogenase E1 component subunit beta: U722_07675; dihydrolipoyl dehydrogenase: acoL, U722_07685, U722_12170; pyruvate dehydrogenase E2 component (dihydrolipoyllysine-residue acetyltransferase): U722_04150, U722_07680.
4) Enzyme N6-(dihydrolipoyl)lysine <=> Enzyme N6-(lipoyl)lysine. Reaction R07618 (acoL, U722_07685, U722_12170), as in step 6 of module M00009.

## Further reactions
Oxaloacetate => Phosphoenolpyruvate. ATP + Oxaloacetate <=> ADP + Phosphoenolpyruvate + CO2 (R00341, EC 4.1.1.49). Catalysed by phosphoenolpyruvate carboxykinase (ATP): U722_14885.
Pyruvate => Oxaloacetate. ATP + Pyruvate + HCO3- <=> ADP + Orthophosphate + Oxaloacetate (R00344, EC 6.4.1.1). Catalysed by pyruvate carboxylase: U722_07815.

## Modules complete in this genome
Citrate cycle, first carbon oxidation, oxaloacetate => 2-oxoglutarate (M00010)
Citrate cycle, second carbon oxidation, 2-oxoglutarate => oxaloacetate (M00011)
Gluconeogenesis, oxaloacetate => fructose-6P (M00003)
Citrate cycle (TCA cycle, Krebs cycle) (M00009)
Pyruvate oxidation, pyruvate => acetyl-CoA (M00307)
Methylcitrate cycle (M00982)
